Methylglyoxal Metabolism in an organism or community that the file does not name
Subsystem of SRR9205575.asm1 (Gibbons-Lab/2021_microbiome_course_data), a genome-scale metabolic model of an organism or community that the file does not name. It holds 6 reactions and 9 genes.
The model file names no subsystems; reactions are grouped by the subsystem or pathway that their identifiers have in BiGG, VMH, KEGG or MetaCyc, so a group may be only a fragment of its pathway.

reaction | equation | compartment | EC | gene rule | PMID
Methylglyoxal synthase | Dihydroxyacetone phosphate => Methylglyoxal + Phosphate | cytosol | 4.2.3.3 | k141_10_44 (can also be spontaneous) | -
Aldose reductase (methylglyoxal) | H+ + Methylglyoxal + NADPH => Acetol cytosol + NADP+ | cytosol | 1.1.1.- | k141_24_284 or k141_24_59 or k141_63_54 or k141_68_409 or k141_70_12 | -
D-Lactaldehyde:NAD+ 1-oxidoreductase | H+ + Methylglyoxal + NADH => D-Lactaldehyde + NAD+ | cytosol | 1.1.1.78, 1.1.1.79 | k141_24_284 | -
Lacaldehyde reductase (R-propane-1,2-diol forming) | H+ + D-Lactaldehyde + NADH <=> (R)-Propane-1,2-diol + NAD+ | cytosol | 1.1.1.77 | k141_24_284 or k141_47_168 | -
Lactoylglutathione lyase | Reduced glutathione + Methylglyoxal => (R)-S-Lactoylglutathione | cytosol | 4.4.1.5 | k141_30_26 | -
Hydroxyacylglutathione hydrolase | H2O + (R)-S-Lactoylglutathione => Reduced glutathione + H+ + D-Lactate | cytosol | 3.1.2.6 | k141_41_47 | -